Thiamine metabolism in Neisseria sicca
Subsystem of 490.6 (emmamglass/PATHGENN), a genome-scale metabolic model of Neisseria sicca. It holds 8 reactions and 8 genes.
The model file names no subsystems; reactions are grouped by the subsystem or pathway that their identifiers have in BiGG, VMH, KEGG or MetaCyc, so a group may be only a fragment of its pathway.
Identifiers like nsi:A6J88_12930 are KEGG genes, often of other species, which seem to stand in for this genome's matching genes.

reaction | equation | compartment | EC | gene rule | PMID
rxn28046_c: Hydroxymethylpyrimidine Kinase (Phosphorylating) | Toxopyrimidine + ATP <-> ADP + H+ + 4-Amino-5-phosphomethyl-2-methylpyrimidine | cytosol | 2.7.1.49 | nsi:A6J88_12930 | -
rxn28109_c: Hydroxymethylpyrimidine Phosphokinase | 4-Amino-5-phosphomethyl-2-methylpyrimidine + ATP <-> 4-Amino-2-methyl-5-diphosphomethylpyrimidine + ADP | cytosol | 2.7.4.7 | nsi:A6J88_12930 | -
rxn29006_c: Tmp-Ppase | 4-Methyl-5--2-phosphoethyl-thiazole + H+ + 4-Amino-2-methyl-5-diphosphomethylpyrimidine <-> PPi + Thiamine phosphate | cytosol | 2.5.1.3 | nsi:A6J88_01915 | -
rxn38718_c: ATP:thiamin-phosphate phosphotransferase | Thiamine phosphate + ATP -> ADP + TPP | cytosol | 2.7.4.16 | nsi:A6J88_06340 | -
rxn31790_c: Thiamin Diphosphate Phosphohydrolase | H2O + TPP <-> Phosphate + H+ + Thiamine phosphate | cytosol | 3.6.1.15 | nsi:A6J88_02950 or psuu:Psuf_007680 | -
rxn33098_c: Rxnqt-4191.D | H2O + Thiamine phosphate -> Thiamin + Phosphate + H+ | cytosol | 3.1.3.-, 3.1.3.100, 3.1.3.2 | nsi:A6J88_02950 or llm:llmg_1854 or psuu:Psuf_007680 | -
rxn27845_c: 1-Deoxy-D-Xylulose-5-Phosphate Synthase | Pyruvate + H+ + Glyceraldehyde3-phosphate -> CO2 + 1-deoxy-D-xylulose5-phosphate | cytosol | 2.2.1.7 | nsi:A6J88_05970 | -
rxn07295_c: glycine oxidase | Glycine -> Iminoglycine + 2 H+ | cytosol | 1.4.3.19 | nsi:A6J88_01930 | -

Genes: nsi:A6J88_06340, nsi:A6J88_02950, llm:llmg_1854, psuu:Psuf_007680, nsi:A6J88_12930, nsi:A6J88_01915, nsi:A6J88_05970, nsi:A6J88_01930